lane121s003980_megahit (franciscozorrilla/soil_auxo): Lysine metabolism
Organism: an organism or community that the file does not name
5 reactions and 2 genes.
The model file names no subsystems; reactions are grouped by the subsystem or pathway that their identifiers have in BiGG, VMH, KEGG or MetaCyc, so a group may be only a fragment of its pathway.

reaction | equation | compartment | EC | gene rule | PMID
DAPAT: Cadaverine aminotranferase | 1,5-Diaminopentane + 2-Oxoglutarate -> L-Glutamate + H2O + H+ + Piperideine | cytosol | - | - | -
APTNAT: 5-aminopentanoate:2-oxoglutarate aminotransferase | 5-Aminopentanoate + 2-Oxoglutarate <-> L-Glutamate + 5-Oxopentanoate | cytosol | 2.6.1.48 | - | -
OXPTNDH: Glutarate-semialdehyde:NAD+ oxidoreductase | H2O + NAD+ + 5-Oxopentanoate <-> Glutarate + 2 H+ + NADH | cytosol | 1.2.1.20 | k141_68_flag_0_multi_265_0000_len_84946_72 | -
GLCOAS: Glutaryl-CoA synthetase | ATP + CoA + Glutarate -> ADP + Glutaryl-CoA mitochondria + Phosphate | cytosol | 6.2.1.6 | - | -
PPRDNDH: Piperideine dehydrogenase | 2 H2O + NAD+ + Piperideine -> 5-Aminopentanoate + H+ + NADH | cytosol | 1.5.1 | k141_115_flag_0_multi_196_6027_len_197715_107 | -

Genes: k141_68_flag_0_multi_265_0000_len_84946_72, k141_115_flag_0_multi_196_6027_len_197715_107